# Oxidative phosphorylation - Corynebacterium sp. 22KM0430
KEGG pathway cork00190
Organism: Corynebacterium sp. 22KM0430
Genes are placed on KEGG's reference pathway by orthology. The organism may not use every step.
Only part of this genome's gene assignments is listed here.
Class: Metabolism > Energy metabolism

Genes:
- atpA (OLX12_04665): F-type H+/Na+-transporting ATPase subunit alpha [K02111; EC 7.1.2.2, 7.2.2.1]
- ppk2 (OLX12_03540): polyphosphate kinase [K22468; EC 2.7.4.34]
- ppk2 (OLX12_10005): polyphosphate kinase [K22468; EC 2.7.4.34]

Modules complete in this genome:
- F-type ATPase, prokaryotes and chloroplasts (M00157)
